Leptolyngbya_sp.O-77 (paromita98/RECONSTRUCTION-OF-GENOME-SCALE-METABOLIC-MODEL): 4-nitrotoluene degradation I
Organism: an organism or community that the file does not name
5 reactions and 10 genes.

1. Benzaldehyde:NAD+ oxidoreductase (rxn01032_c0), EC 1.2.1.29
   H2O + NAD + Benzaldehyde <=> 2 H+ + NADH + Benzoate  (cytosol)
   Genes: NZ_AP017367_1_1610198_1608768 or NZ_AP017367_1_2937647_2939080 or NZ_AP017367_1_3377045_3378466 or NZ_AP017367_1_3406301_3404772 or NZ_AP017367_1_834844_833453

2. Gentisate aldehyde:NAD+ oxidoreductase (rxn01918_c0), EC 1.2.1.29
   H2O + NAD + Gentisate aldehyde <=> 2 H+ + NADH + Gentisate  (cytosol)
   Genes: NZ_AP017367_1_1610198_1608768 or NZ_AP017367_1_3377045_3378466 or NZ_AP017367_1_3406301_3404772 or NZ_AP017367_1_834829_833447

3. 4-Hydroxyphenylacetaldehyde:NAD+ oxidoreductase (rxn01943_c0), EC 1.2.1.5
   H2O + NAD + 4-Hydroxyphenylacetaldehyde <=> 2 H+ + NADH + 4-Hydroxyphenylacetate  (cytosol)
   Genes: NZ_AP017367_1_1610198_1608768 or NZ_AP017367_1_2937653_2939098 or NZ_AP017367_1_3377051_3378466 or NZ_AP017367_1_3406301_3404772 or NZ_AP017367_1_834829_833447

4. 3,4-Dihydroxyphenylacetaldehyde:NAD+ oxidoreductase (rxn02364_c0), EC 1.2.1.5
   H2O + NAD + Protocatechuatealdehyde <=> 2 H+ + NADH + Homoprotocatechuate  (cytosol)
   Genes: NZ_AP017367_1_1610147_1608759 or NZ_AP017367_1_2937653_2939086 or NZ_AP017367_1_3377051_3378466 or NZ_AP017367_1_3406301_3404772 or NZ_AP017367_1_834844_833453

5. p-cumic aldehyde:NAD+ oxidoreductase (rxn03550_c0), EC 1.2.1.29
   H2O + NAD + Cuminaldehyde <=> 2 H+ + NADH + p-Cumate  (cytosol)
   Genes: NZ_AP017367_1_1610198_1608768 or NZ_AP017367_1_3377045_3378466 or NZ_AP017367_1_3406301_3404772 or NZ_AP017367_1_834829_833447

Genes: NZ_AP017367_1_1610198_1608768, NZ_AP017367_1_2937647_2939080, NZ_AP017367_1_3377045_3378466, NZ_AP017367_1_3406301_3404772, NZ_AP017367_1_834844_833453, NZ_AP017367_1_834829_833447, NZ_AP017367_1_2937653_2939098, NZ_AP017367_1_3377051_3378466, NZ_AP017367_1_1610147_1608759, NZ_AP017367_1_2937653_2939086